AGORA 1.03 Adlercreutzia equolifaciens DSM 19450: Glutathione metabolism
Organism: Adlercreutzia equolifaciens DSM 19450
3 reactions and 4 genes.

1. Alanyl Aminopeptidase (Cys-Gly) (AMPTASECG), EC 3.4.11.1, 3.4.11.2, 3.4.11.23
   L-cysteinylglycine + H2O => L-cysteine + Glycine  (cytosol)
   Genes: g.210980.CDS.345 or (g.210980.CDS.918 or g.210980.CDS.1987)

2. Gamma-Glutamylcysteine Synthetase (GLUCYS), EC 6.3.2.2
   ATP + L-cysteine + L-glutamate(1-) => ADP + gamma-L-Glutamyl-L-cysteine + H+ + phosphate  (cytosol)
   Genes: g.210980.CDS.1256

3. Gamma-glutamyltransferase (GGTA)
   L-cysteinylglycine + L-glutamate(1-) => Reduced glutathione + H2O  (cytosol)